Metabolic pathways - Carassius auratus (goldfish) (part 7 of 15)
KEGG pathway caua01100
Organism: Carassius auratus (goldfish) (Eukaryotes > Animals > Fishes > Cypriniformes)
Derived from the reference map by orthology, which does not show that the pathway is active here.

[Lipoic acid biosynthesis, plants and bacteria, octanoyl-ACP => dihydrolipoyl-E2/H (module M00881, partly present)]
(2) [Lipoyl-carrier protein E2]-N6-octanoyl-L-lysine <=> Enzyme N6-(dihydrolipoyl)lysine. [Lipoyl-carrier protein E2]-N6-octanoyl-L-lysine + [Fe-S] cluster scaffold protein carrying a [4Fe-4S]2+ cluster + 2 S-Adenosyl-L-methionine + 2 Reduced [2Fe-2S] ferredoxin + 8 H+ <=> Enzyme N6-(dihydrolipoyl)lysine + [Fe-S] cluster scaffold protein + 2 Hydrogen sulfide + 4 Fe2+ + 2 L-Methionine + 2 5'-Deoxyadenosine + 2 Oxidized [2Fe-2S] ferredoxin (R12423, EC 2.8.1.8). Catalysed by lipoyl synthase: 113107652, 113108330.
(3) From the substrate of step 1: Octanoyl-[acp] <=> [Glycine cleavage system H]-N6-octanoyl-L-lysine. Reaction R12428 (lipt2), as in step 1 of module M00883.
(4) [Glycine cleavage system H]-N6-octanoyl-L-lysine <=> Dihydrolipoylprotein. Reaction R12424 (113107652, 113108330), as in step 2 of module M00883.

[Betaine degradation, bacteria, betaine => pyruvate (module M00975, partly present)]
(1) Betaine <=> N,N-Dimethylglycine. Reaction R13016. No gene is listed for this step.
(2) N,N-Dimethylglycine <=> Sarcosine. Reaction R01565 (113080753, 113090445), as in step 2 of module M00974.
(3) Sarcosine <=> Glycine. Sarcosine + H2O + Oxygen <=> Glycine + Formaldehyde + Hydrogen peroxide (R00610, EC 1.5.3.1). Catalysed by sarcosine oxidase / L-pipecolate oxidase: pipox (113115045).
(4) Glycine <=> L-Serine. Reaction R00945 (113049290, shmt2, shmt1, 113102322), as in step 1 of module M00141.
(5) L-Serine <=> Pyruvate. L-Serine <=> Pyruvate + Ammonia (R00220, EC 4.3.1.17, 4.3.1.19). Catalysed by threonine dehydratase: 113112295; L-serine/L-threonine ammonia-lyase: sdsl (113070475).

[C21-Steroid hormone biosynthesis, progesterone => corticosterone/aldosterone (module M00108, partly present)]
(1) Progesterone <=> 11-Deoxycorticosterone. Progesterone + [Reduced NADPH---hemoprotein reductase] + Oxygen <=> 11-Deoxycorticosterone + [Oxidized NADPH---hemoprotein reductase] + H2O (R02213, EC 1.14.14.16). Catalysed by steroid 21-monooxygenase: cyp21a2.
(2) 11-Deoxycorticosterone <=> Corticosterone. 11-Deoxycorticosterone + 2 Reduced ferredoxin + Oxygen + 2 H+ <=> Corticosterone + 2 Oxidized ferredoxin + H2O (R03851, EC 1.14.15.4). Catalysed by steroid 11beta-monooxygenase: 113059430.
(3) Corticosterone <=> 18-Hydroxycorticosterone. Reaction R03262. No gene is listed for this step.
(4) 18-Hydroxycorticosterone <=> Aldosterone. Reaction R03263. No gene is listed for this step.

[Glutathione biosynthesis, glutamate => glutathione (module M00118, partly present)]
(1) L-Glutamate <=> gamma-L-Glutamyl-L-cysteine. ATP + L-Glutamate + L-Cysteine <=> ADP + Orthophosphate + gamma-L-Glutamyl-L-cysteine (R00894, EC 6.3.2.2). Catalysed by glutamate---cysteine ligase catalytic subunit: gclc (113057356), 113113010.
(2) gamma-L-Glutamyl-L-cysteine <=> Glutathione. ATP + gamma-L-Glutamyl-L-cysteine + Glycine <=> ADP + Orthophosphate + Glutathione (R00497, EC 6.3.2.3). Catalysed by glutathione synthase: 113040902, 113092994.

[Conjugated bile acid biosynthesis, cholate => taurocholate/glycocholate (module M00106, partly present)]
(1) Cholic acid <=> Choloyl-CoA. Reaction R02794. No gene is listed for this step.
(2) Choloyl-CoA <=> Taurocholate. Choloyl-CoA + Taurine <=> CoA + Taurocholate (R03720, EC 2.3.1.65). Catalysed by bile acid-CoA:amino acid N-acyltransferase: 113061125, 113068447.
(3) From the product of step 1: Choloyl-CoA <=> Glycocholate. Choloyl-CoA + Glycine <=> CoA + Glycocholate (R03718, EC 2.3.1.65). Catalysed by bile acid-CoA:amino acid N-acyltransferase: 113061125, 113068447.

[Phosphatidylethanolamine (PE) biosynthesis, PA => PS => PE (module M00093, partly present)]
(1) Phosphatidate <=> CDP-diacylglycerol. CTP + Phosphatidate <=> Diphosphate + CDP-diacylglycerol (R01799, EC 2.7.7.41). Catalysed by phosphatidate cytidylyltransferase: 113048873, 113049943, 113075252, 113077852, 113098776, 113110440.
(2) CDP-diacylglycerol <=> Phosphatidylserine. Reaction R01800. No gene is listed for this step.
(3) Phosphatidylserine <=> Phosphatidylethanolamine. Phosphatidylserine <=> Phosphatidylethanolamine + CO2 (R02055, EC 4.1.1.65). Catalysed by phosphatidylserine decarboxylase: pisd (113049808), 113082115.

[UDP-GlcA biosynthesis, myo-inositol => GlcA => UDP-GlcA (module M00994, partly present)]
(1) myo-Inositol <=> D-Glucuronate. myo-Inositol + Oxygen <=> D-Glucuronate + H2O (R01184, EC 1.13.99.1). Catalysed by inositol oxygenase: miox (113118143).
(2) D-Glucuronate <=> D-Glucuronate 1-phosphate. ATP + D-Glucuronate <=> ADP + D-Glucuronate 1-phosphate (R01476, EC 2.7.1.43). Catalysed by glucuronokinase: gkup (113058417).
(3) D-Glucuronate 1-phosphate <=> UDP-glucuronate. Reaction R01381. No gene is listed for this step.

[Further reactions]
  Obtusifoliol <=> 4alpha-Methyl-5alpha-ergosta-8,14,24(28)-trien-3beta-ol. Obtusifoliol + 3 [Reduced NADPH---hemoprotein reductase] + 3 Oxygen <=> 4alpha-Methyl-5alpha-ergosta-8,14,24(28)-trien-3beta-ol + Formate + 3 [Oxidized NADPH---hemoprotein reductase] + 4 H2O (R05731, EC 1.14.14.154). Catalysed by sterol 14alpha-demethylase: 113062450, 113062498.
  4alpha-Methyl-5alpha-ergosta-8,14,24(28)-trien-3beta-ol <=> 4alpha-Methylfecosterol. 4alpha-Methyl-5alpha-ergosta-8,14,24(28)-trien-3beta-ol + NADPH + H+ <=> 4alpha-Methylfecosterol + NADP+ (R07483, EC 1.3.1.70). Catalysed by Delta14-sterol reductase: 113054335, 113076135.
  4alpha-Methylfecosterol <=> 24-Methylenelophenol (R07484, EC 5.3.3.5). Catalysed by cholestenol Delta-isomerase: ebp.
  Delta7-Avenasterol <=> 5-Dehydroavenasterol. Delta7-Avenasterol + 2 Ferrocytochrome b5 + Oxygen + 2 H+ <=> 5-Dehydroavenasterol + 2 Ferricytochrome b5 + 2 H2O (R07486, EC 1.14.19.20). Catalysed by Delta7-sterol 5-desaturase: 113038585, 113078828, 113092286.
  5-Dehydroavenasterol <=> Isofucosterol (R07487, EC 1.3.1.21). Catalysed by 7-dehydrocholesterol reductase: 113052398, dhcr7.
  Isofucosterol <=> beta-Sitosterol. Isofucosterol + NADPH + H+ <=> beta-Sitosterol + NADP+ (R07488, EC 1.3.1.-). Catalysed by Delta24-sterol reductase: 113062768, 113079864, 113121083.
  Episterol <=> 5-Dehydroepisterol. Episterol + 2 Ferrocytochrome b5 + Oxygen + 2 H+ <=> 5-Dehydroepisterol + 2 Ferricytochrome b5 + 2 H2O (R07491, EC 1.14.19.20). Catalysed by Delta7-sterol 5-desaturase: 113038585, 113078828, 113092286.
  5-Dehydroepisterol <=> 24-Methylenecholesterol (R07492, EC 1.3.1.21). Catalysed by 7-dehydrocholesterol reductase: 113052398, dhcr7.
  24-Methylenecholesterol <=> Campesterol. 24-Methylenecholesterol + NADPH + H+ <=> Campesterol + NADP+ (R07493, EC 1.3.1.-). Catalysed by Delta24-sterol reductase: 113062768, 113079864, 113121083.
  (3S)-Citramalyl-CoA <=> Acetyl-CoA + Pyruvate (R00237, EC 4.1.3.25). Catalysed by (S)-citramalyl-CoA lyase: clybl (113053164), 113072383, 113073317, 113108464.
  OPC8-CoA <=> trans-2-Enoyl-OPC8-CoA. OPC8-CoA + FAD <=> trans-2-Enoyl-OPC8-CoA + FADH2 (R07888, EC 1.3.3.6). Catalysed by acyl-CoA oxidase: acox1, acox3.
  3-Oxo-OPC8-CoA <=> OPC6-CoA. OPC6-CoA + Acetyl-CoA <=> CoA + 3-Oxo-OPC8-CoA (R07891, EC 2.3.1.16). Catalysed by acetyl-CoA acyltransferase 1: acaa1.
  OPC6-CoA <=> trans-2-Enoyl-OPC6-CoA. OPC6-CoA + FAD <=> trans-2-Enoyl-OPC6-CoA + FADH2 (R07892, EC 1.3.3.6). Catalysed by acyl-CoA oxidase: acox1, acox3.
  3-Oxo-OPC6-CoA <=> OPC4-CoA. OPC4-CoA + Acetyl-CoA <=> CoA + 3-Oxo-OPC6-CoA (R07895, EC 2.3.1.16). Catalysed by acetyl-CoA acyltransferase 1: acaa1.
  OPC4-CoA <=> trans-2-Enoyl-OPC4-CoA. OPC4-CoA + FAD <=> trans-2-Enoyl-OPC4-CoA + FADH2 (R07896, EC 1.3.3.6). Catalysed by acyl-CoA oxidase: acox1, acox3.
  3-Oxo-OPC4-CoA <=> (+)-7-Isojasmonic acid CoA. (+)-7-Isojasmonic acid CoA + Acetyl-CoA <=> CoA + 3-Oxo-OPC4-CoA (R07899, EC 2.3.1.16). Catalysed by acetyl-CoA acyltransferase 1: acaa1.
  Pyruvate <=> Oxaloacetate. ATP + Pyruvate + HCO3- <=> ADP + Orthophosphate + Oxaloacetate (R00344, EC 6.4.1.1). Catalysed by pyruvate carboxylase: pcxa (113038514), 113064144, pcxb (113106607).
  Citrate <=> Acetyl-CoA. ATP + Citrate + CoA <=> ADP + Orthophosphate + Acetyl-CoA + Oxaloacetate (R00352, EC 2.3.3.8). Catalysed by ATP citrate (pro-S)-lyase: 113046940, aclya (113047232), aclyb (113056277).
  (2S)-Ethylmalonyl-CoA <=> (2R)-Ethylmalonyl-CoA (R09979, EC 5.1.99.1). Catalysed by methylmalonyl-CoA/ethylmalonyl-CoA epimerase: mcee.
  2-Oxoglutarate <=> L-Glutamate. L-Glutamate + NADP+ + H2O <=> 2-Oxoglutarate + Ammonia + NADPH + H+ (R00248, EC 1.4.1.3). Catalysed by glutamate dehydrogenase (NAD(P)+): glud1b (113056148), 113057312, 113111551, 113112753, 113112766.
  D-Erythrose 4-phosphate + Glycerone phosphate <=> Sedoheptulose 1,7-bisphosphate. Sedoheptulose 1,7-bisphosphate <=> Glycerone phosphate + D-Erythrose 4-phosphate (R01829, EC 4.1.2.13). Catalysed by fructose-bisphosphate aldolase, class I: aldocb, 113050314, 113050324, aldoab, 113058266, 113069586, 113070062, aldoaa, 113113586, 113113588, 113115213.
  3-Methyl-2-oxobutanoic acid <=> L-Valine. L-Valine + 2-Oxoglutarate <=> 3-Methyl-2-oxobutanoic acid + L-Glutamate (R01214, EC 2.6.1.42). Catalysed by branched-chain amino acid aminotransferase: 113046709, 113047021, 113048036, 113069635.
  (S)-3-Methyl-2-oxopentanoic acid <=> L-Isoleucine. L-Isoleucine + 2-Oxoglutarate <=> (S)-3-Methyl-2-oxopentanoic acid + L-Glutamate (R02199, EC 2.6.1.42). Catalysed by branched-chain amino acid aminotransferase: 113046709, 113047021, 113048036, 113069635.
  D-Glycerate <=> 2-Phospho-D-glycerate. D-Glycerate + ATP <=> 2-Phospho-D-glycerate + ADP (R08572, EC 2.7.1.165). Catalysed by glycerate 2-kinase: 113050471, glyctk (113095965).
  L-Glutamate <=> L-Glutamyl-tRNA(Glu). tRNA(Glu) + L-Glutamate + ATP <=> L-Glutamyl-tRNA(Glu) + Diphosphate + AMP (R05578, EC 6.1.1.17). Catalysed by glutamyl-tRNA synthetase: ears2 (113074236); bifunctional glutamyl/prolyl-tRNA synthetase: eprs1 (113117331).
  Malonyl-[acp] methyl ester <=> 3-Ketoglutaryl-[acp] methyl ester. Malonyl-[acp] methyl ester + Malonyl-[acyl-carrier protein] <=> 3-Ketoglutaryl-[acp] methyl ester + CO2 + Acyl-carrier protein (R10115, EC 2.3.1.179). Catalysed by 3-oxoacyl-[acyl-carrier-protein] synthase II: 113062578, 113119613, 113119827.
  Glutaryl-[acp] methyl ester <=> 3-Ketopimeloyl-[acp] methyl ester. Glutaryl-[acp] methyl ester + Malonyl-[acyl-carrier protein] <=> 3-Ketopimeloyl-[acp] methyl ester + CO2 + Acyl-carrier protein (R10119, EC 2.3.1.179). Catalysed by 3-oxoacyl-[acyl-carrier-protein] synthase II: 113062578, 113119613, 113119827.
  alpha-D-Sedoheptulopyranose 7-phosphate <=> 2-epi-5-epi-Valiolone. alpha-D-Sedoheptulopyranose 7-phosphate <=> 2-epi-5-epi-Valiolone + Orthophosphate (R10937, EC 4.2.3.152). Catalysed by 2-epi-5-epi-valiolone synthase: eevs (113050480), 113096085.
  Dodecanoyl-[acyl-carrier protein] <=> Dodecanoic acid. Dodecanoyl-[acyl-carrier protein] + H2O <=> Acyl-carrier protein + Dodecanoic acid (R04014, EC 3.1.2.21). Catalysed by medium-chain acyl-[acyl-carrier-protein] hydrolase: olah (113120148).
  Uridine <=> alpha-D-Ribose 1-phosphate. Uridine + Orthophosphate <=> Uracil + alpha-D-Ribose 1-phosphate (R01876, EC 2.4.2.3). Catalysed by uridine phosphorylase: upp2 (113053284), upp1 (113059899), 113116310.
  Riboflavin <=> FMN. ATP + Riboflavin <=> ADP + FMN (R00549, EC 2.7.1.26). Catalysed by riboflavin kinase: 113070712, 113107356.
  FMN <=> FAD. ATP + FMN <=> Diphosphate + FAD (R00161, EC 2.7.7.2). Catalysed by FAD synthetase: 113060224, 113077163, flad1 (113116472).
  L-Cystathionine <=> L-Homocysteine. L-Cystathionine + H2O <=> L-Homocysteine + Ammonia + Pyruvate (R01286, EC 4.4.1.13). Catalysed by kynurenine---oxoglutarate transaminase / cysteine-S-conjugate beta-lyase / glutamine---phenylpyruvate transaminase: kyat1 (113049381), 113075698, kyat3 (113098538).
  L-Homocysteine <=> L-Methionine. 5-Methyltetrahydrofolate + L-Homocysteine <=> Tetrahydrofolate + L-Methionine (R00946, EC 2.1.1.13). Catalysed by 5-methyltetrahydrofolate--homocysteine methyltransferase: mtr (113055878).
  Cob(II)yrinate a,c diamide <=> Adenosyl cobyrinate a,c diamide. 2 ATP + 2 Cob(II)yrinate a,c diamide + [Reduced NADPH---hemoprotein reductase] <=> 2 Triphosphate + 2 Adenosyl cobyrinate a,c diamide + [Oxidized NADPH---hemoprotein reductase] (R12184, EC 2.5.1.17). Catalysed by cob(I)alamin adenosyltransferase: mmab (113096078).
  5-Carboxy-2-pentenoyl-CoA <=> (3S)-3-Hydroxyadipyl-CoA. 5-Carboxy-2-pentenoyl-CoA + H2O <=> (3S)-3-Hydroxyadipyl-CoA (R06942, EC 4.2.1.17). Catalysed by enoyl-CoA hydratase: echs1, 113112716; enoyl-CoA hydratase / 3-hydroxyacyl-CoA dehydrogenase / 3,2-trans-enoyl-CoA isomerase: ehhadh; enoyl-CoA hydratase / long-chain 3-hydroxyacyl-CoA dehydrogenase: 113060497, hadhaa, hadhab.
  (3S)-3-Hydroxyadipyl-CoA <=> 3-Oxoadipyl-CoA. (3S)-3-Hydroxyadipyl-CoA + NAD+ <=> 3-Oxoadipyl-CoA + NADH + H+ (R06941, EC 1.1.1.35). Catalysed by 3-hydroxyacyl-CoA dehydrogenase: 113044021, 113044057; enoyl-CoA hydratase / 3-hydroxyacyl-CoA dehydrogenase / 3,2-trans-enoyl-CoA isomerase: ehhadh.
  D-Fructose 6-phosphate <=> D-Mannose 6-phosphate. D-Mannose 6-phosphate <=> D-Fructose 6-phosphate (R00772, EC 5.3.1.8). Catalysed by mannose-6-phosphate isomerase: 113042864, 113042943.
  L-Galactose <=> L-Galactono-1,4-lactone. L-Galactose + NAD+ <=> L-Galactono-1,4-lactone + NADH + H+ (R07675, EC 1.1.1.122). Catalysed by D-threo-aldose 1-dehydrogenase: 113046701, 113047023.
  Oxaloacetate <=> L-Aspartate. L-Aspartate + 2-Oxoglutarate <=> Oxaloacetate + L-Glutamate (R00355, EC 2.6.1.1). Catalysed by aspartate aminotransferase, cytoplasmic: 113056857, got1l1, 113092376, 113112408, 113112455; aspartate aminotransferase, mitochondrial: 113051378, 113070221, got2b, 113118403.
  Pyruvate <=> L-Alanine. L-Alanine + 2-Oxoglutarate <=> Pyruvate + L-Glutamate (R00258, EC 2.6.1.2). Catalysed by alanine transaminase: gpt (113045983), 113046168, 113051690, 113056278, gptl (113068571), 113106179, 113114441.
  L-Glutamate <=> N-Acetyl-L-glutamate. Acetyl-CoA + L-Glutamate <=> CoA + N-Acetyl-L-glutamate (R00259, EC 2.3.1.1). Catalysed by N-acetylglutamate synthase: nags (113046699).
  7,8-Dihydroneopterin 3'-triphosphate <=> 6-Carboxy-5,6,7,8-tetrahydropterin. 7,8-Dihydroneopterin 3'-triphosphate + H2O <=> 6-Carboxy-5,6,7,8-tetrahydropterin + Acetaldehyde + Triphosphate (R09959, EC 4.1.2.50). Catalysed by 6-pyruvoyltetrahydropterin/6-carboxytetrahydropterin synthase: 113068189, pts.
  Acetate <=> Acetyl-CoA. ATP + Acetate + CoA <=> AMP + Diphosphate + Acetyl-CoA (R00235, EC 6.2.1.1). Catalysed by acetyl-CoA synthetase: 113041125, 113045280, 113072450, 113073333, 113075001, 113092983, 113092985, 113112558, acss1 (113117432).
  L-Gulonate <=> L-Gulono-1,4-lactone. L-Gulono-1,4-lactone + H2O <=> L-Gulonate (R02933, EC 3.1.1.17). Catalysed by gluconolactonase: 113050879, rgn (113092184).
  2-Oxo-3-hydroxy-4-phosphobutanoate <=> O-Phospho-4-hydroxy-L-threonine. O-Phospho-4-hydroxy-L-threonine + 2-Oxoglutarate <=> 2-Oxo-3-hydroxy-4-phosphobutanoate + L-Glutamate (R05085, EC 2.6.1.52). Catalysed by phosphoserine aminotransferase: 113085299, psat1.
  Pyridoxine phosphate <=> Pyridoxal phosphate. Pyridoxine phosphate + Oxygen <=> Hydrogen peroxide + Pyridoxal phosphate (R00278, EC 1.4.3.5). Catalysed by pyridoxamine 5'-phosphate oxidase: pnpo (113111485).
  Thiamin monophosphate <=> Thiamine. Thiamin monophosphate + H2O <=> Thiamine + Orthophosphate (R02135, EC 3.1.3.1, 3.1.3.2). Catalysed by alkaline phosphatase: 113039772, 113039773, 113058819, 113065181, 113065182, 113072375, 113086769, 113095949, 113111100; low molecular weight phosphotyrosine protein phosphatase: 113041554, 113065730, 113072763.
  Thiamine <=> Thiamin diphosphate. ATP + Thiamine <=> AMP + Thiamin diphosphate (R00619, EC 2.7.6.2). Catalysed by thiamine pyrophosphokinase: tpk1 (113042264), 113066024.
  L-Tryptophan <=> Tryptamine. L-Tryptophan <=> Tryptamine + CO2 (R00685, EC 4.1.1.105, 4.1.1.28). Catalysed by aromatic-L-amino-acid/L-tryptophan decarboxylase: 113060096, ddc.
  2-trans,6-trans-Farnesal <=> Farnesoic acid. 2-trans,6-trans-Farnesal + NAD+ + H2O <=> Farnesoic acid + NADH + H+ (R08146, EC 1.2.1.3). Catalysed by aldehyde dehydrogenase (NAD+): 113038158, 113045885, 113047182, 113047186, aldh3a2b, aldh2.2, aldh3a1, aldh3a2a.
  L-Threonine <=> 2-Oxobutanoate. L-Threonine <=> 2-Oxobutanoate + Ammonia (R00996, EC 4.3.1.19). Catalysed by threonine dehydratase: 113112295; L-serine/L-threonine ammonia-lyase: sdsl.
  L-Cystathionine <=> L-Cysteine. L-Cystathionine + H2O <=> L-Cysteine + Ammonia + 2-Oxobutanoate (R01001, EC 4.4.1.1). Catalysed by cystathionine gamma-lyase: 113050543, 113101437.
  L-Tyrosine <=> Tyramine. L-Tyrosine <=> Tyramine + CO2 (R00736, EC 4.1.1.28). Catalysed by aromatic-L-amino-acid/L-tryptophan decarboxylase: 113060096, ddc.
  Ammonia <=> L-Glutamine. ATP + L-Glutamate + Ammonia <=> ADP + Orthophosphate + L-Glutamine (R00253, EC 6.3.1.2). Catalysed by glutamine synthetase: 113038790, 113045628, 113050664, 113063734, glulb (113097736), 113115323.
  (2R)-3-Sulfolactate <=> 3-Sulfopyruvate. (2R)-3-Sulfolactate + NAD+ <=> 3-Sulfopyruvate + NADH + H+ (R07136, EC 1.1.1.37). Catalysed by malate dehydrogenase: 113044009, 113044118, 113046895, mdh1ab; malate dehydrogenase: 113054426, 113109942.
  N-Acetylornithine <=> L-Ornithine. N-Acetylornithine + H2O <=> Acetate + L-Ornithine (R00669, EC 3.5.1.14). Catalysed by aminoacylase: acy1 (113039794), 113040498.
  L-Aspartate <=> beta-Alanine. L-Aspartate <=> beta-Alanine + CO2 (R00489, EC 4.1.1.11, 4.1.1.15). Catalysed by glutamate decarboxylase: gad2, 113050966, gad1a, 113065995, gad1b, 113109128, gad3; sulfinoalanine decarboxylase / aspartate 1-decarboxylase: 113041586, 113065676, 113071057.
  Acetoacetate <=> (R)-3-Hydroxybutanoate. (R)-3-Hydroxybutanoate + NAD+ <=> Acetoacetate + NADH + H+ (R01361, EC 1.1.1.30). Catalysed by 3-hydroxybutyrate dehydrogenase: bdh1 (113042205).
  Spermine <=> 3-Aminopropanal. Spermine + Oxygen + H2O <=> Spermidine + 3-Aminopropanal + Hydrogen peroxide (R09076, EC 1.5.3.16). Catalysed by spermine oxidase: paox1 (113076353), 113081901, 113081902, 113109605.
  3-Aminopropanal <=> beta-Alanine. 3-Aminopropanal + NAD+ + H2O <=> beta-Alanine + NADH + H+ (R00904, EC 1.2.1.3, 1.2.1.5). Catalysed by aldehyde dehydrogenase (NAD+): 113038158, 113045885, 113047182, 113047186, aldh3a2b, aldh2.2, aldh3a1, aldh3a2a; aldehyde dehydrogenase (NAD(P)+): 113047241, aldh3b1 (113047274); aldehyde dehydrogenase family 9 member A1: aldh9a1b, 113069931, 113107227; aldehyde dehydrogenase family 7 member A1: aldh7a1.
  dTDP-glucose <=> dTDP-4-oxo-6-deoxy-D-glucose. dTDP-glucose <=> dTDP-4-oxo-6-deoxy-D-glucose + H2O (R06513, EC 4.2.1.46). Catalysed by dTDP-glucose 4,6-dehydratase: tgds (113102520).
  N-Acetyl-alpha-D-galactosamine 1-phosphate <=> UDP-N-acetyl-D-galactosamine. UTP + N-Acetyl-alpha-D-galactosamine 1-phosphate <=> Diphosphate + UDP-N-acetyl-D-galactosamine (R10183, EC 2.7.7.83). Catalysed by UDP-N-acetylglucosamine/UDP-N-acetylgalactosamine diphosphorylase: 113049266, 113050493, uap1l1, 113101026.
  Glycerone <=> Glycerone phosphate. ATP + Glycerone <=> ADP + Glycerone phosphate (R01011, EC 2.7.1.29). Catalysed by triose/dihydroxyacetone kinase / FAD-AMP lyase (cyclizing): tkfc (113052245).
  (S)-Malate <=> Pyruvate + CO2. (S)-Malate + NADP+ <=> Pyruvate + CO2 + NADPH + H+ (R00216, EC 1.1.1.40). Catalysed by malate dehydrogenase (oxaloacetate-decarboxylating)(NADP+): 113053102, 113100081, 113100257, 113108156, 113108630, me1 (113116024).
  Sulfate <=> Adenylyl sulfate. ATP + Sulfate <=> Diphosphate + Adenylyl sulfate (R00529, EC 2.7.7.4). Catalysed by 3'-phosphoadenosine 5'-phosphosulfate synthase: 113044030, 113044032, 113044282, 113056226, 113082377, papss2b (113111786), 113113676, 113117510.
  Adenylyl sulfate <=> 3'-Phosphoadenylyl sulfate. ATP + Adenylyl sulfate <=> ADP + 3'-Phosphoadenylyl sulfate (R00509, EC 2.7.1.25). Catalysed by 3'-phosphoadenosine 5'-phosphosulfate synthase: 113044030, 113044032, 113044282, 113056226, 113082377, papss2b, 113113676, 113117510.
  2,5-Dioxopentanoate <=> 2-Oxoglutarate. 2,5-Dioxopentanoate + NADP+ + H2O <=> 2-Oxoglutarate + NADPH + H+ (R00264, EC 1.2.1.3). Catalysed by aldehyde dehydrogenase (NAD+): 113038158, 113045885, 113047182, 113047186, aldh3a2b, aldh2.2, aldh3a1, aldh3a2a.
  Phenylpyruvate <=> L-Phenylalanine. L-Phenylalanine + 2-Oxoglutarate <=> Phenylpyruvate + L-Glutamate (R00694, EC 2.6.1.1, 2.6.1.5). Catalysed by tyrosine aminotransferase: 113118233; aspartate aminotransferase, cytoplasmic: 113056857, got1l1, 113092376, 113112408, 113112455; aspartate aminotransferase, mitochondrial: 113051378, 113070221, got2b, 113118403.
  L-Glutamate 5-semialdehyde <=> L-Glutamate. L-Glutamate 5-semialdehyde + NADP+ + H2O <=> L-Glutamate + NADPH + H+ (R13148, EC 1.2.1.88). Catalysed by 1-pyrroline-5-carboxylate dehydrogenase: aldh4a1 (113069438).
  D-Mannose 6-phosphate <=> 3-Deoxy-D-glycero-D-galacto-non-2-ulopyranosonate 9-phosphate. Phosphoenolpyruvate + D-Mannose 6-phosphate + H2O <=> 3-Deoxy-D-glycero-D-galacto-non-2-ulopyranosonate 9-phosphate + Orthophosphate (R11439, EC 2.5.1.132). Catalysed by sialic acid synthase: 113044320, 113066551, 113066555, 113066556, 113066635, 113085422, 113105679.
  3-Deoxy-D-glycero-D-galacto-non-2-ulopyranosonate <=> CMP-3-deoxy-D-glycero-D-galacto-non-2-ulopyranosonate. CTP + 3-Deoxy-D-glycero-D-galacto-non-2-ulopyranosonate <=> Diphosphate + CMP-3-deoxy-D-glycero-D-galacto-non-2-ulopyranosonate (R11441, EC 2.7.7.92). Catalysed by N-acylneuraminate/3-deoxy-D-glycero-D-galacto-nononate cytidylyltransferase: 113060713, 113063685, 113066549, 113066552, 113066554, 113066638, 113085421.
  UDP-glucuronate <=> UDP-D-xylose. UDP-glucuronate <=> UDP-D-xylose + CO2 (R01384, EC 4.1.1.35). Catalysed by UDP-glucuronate decarboxylase: 113053651, uxs1 (113108908).
  N-Acetyl-D-glucosamine <=> N-Acetyl-D-glucosamine 6-phosphate. ATP + N-Acetyl-D-glucosamine <=> ADP + N-Acetyl-D-glucosamine 6-phosphate (R01201, EC 2.7.1.59). Catalysed by N-acetylglucosamine kinase: nagk (113106616).
  L-Ornithine <=> Putrescine. L-Ornithine <=> Putrescine + CO2 (R00670, EC 4.1.1.17). Catalysed by ornithine decarboxylase: 113060385, 113116972.
  Lc3Cer <=> Paragloboside. UDP-D-galactose + Lc3Cer <=> UDP + Paragloboside (R05977, EC 2.4.1.275, 2.4.1.-). Catalysed by beta-1,4-galactosyltransferase 1: 113044328, 113057637, 113057644, 113105615, b4galt1l; beta-1,4-galactosyltransferase 2: 113038257, 113045530, b4galt2; beta-1,4-galactosyltransferase 3: 113059549, b4galt3, 113094776, 113115902; beta-1,4-galactosyltransferase 4: 113086208, b4galt4 (113094244).
  Hexadecanoic acid <=> Palmitoyl-CoA. ATP + Hexadecanoic acid + CoA <=> AMP + Palmitoyl-CoA + Diphosphate (R01280, EC 6.2.1.3). Catalysed by long-chain-fatty-acid---CoA ligase: 113038188, acsl2 (113039684), acsl1a (113044168), 113046219, acsl4b (113048804), 113057715, 113058772, 113058787, acsl6 (113063785), 113069498, 113073480, 113091924, 113105582, acsl5 (113111592), 113113616, 113113757, 113113791, 113114186, 113114725; long-chain-fatty-acid---CoA ligase: 113049649, 113067002, 113069913, 113080867, 113107249.
  Ubiquinone + NADH + H+ => Ubiquinol + NAD+. Ubiquinone + NADH + H+ + 4 H+ <=> Ubiquinol + NAD+ + 4 H+ (R11945, EC 7.1.1.2). Catalysed by NADH dehydrogenase (ubiquinone) Fe-S protein 1: 113050787, ndufs1 (113093608); NADH dehydrogenase (ubiquinone) Fe-S protein 2: 113052263, 113069056, 113105531; NADH dehydrogenase (ubiquinone) Fe-S protein 3: 113051404, 113051441, ndufs3 (113106083); NADH dehydrogenase (ubiquinone) Fe-S protein 7: 113055139, 113110738; NADH dehydrogenase (ubiquinone) Fe-S protein 8: 113073588, 113078601, ndufs8a (113097514), 113114468; NADH dehydrogenase (ubiquinone) flavoprotein 1: 113062166, 113062366, 113120013; NADH dehydrogenase (ubiquinone) flavoprotein 2: ndufv2 (113045281), 113112564.
  Ubiquinone + Succinate <=> Ubiquinol + Fumarate (R13223, EC 1.3.5.1). Catalysed by succinate dehydrogenase (ubiquinone) flavoprotein subunit: sdha, 113119908; succinate dehydrogenase (ubiquinone) iron-sulfur subunit: 113039352, 113040348, 113045612, 113068921, 113076629.
  D-Ribose 5-phosphate <=> 5-Phospho-alpha-D-ribose 1-diphosphate. ATP + D-Ribose 5-phosphate <=> AMP + 5-Phospho-alpha-D-ribose 1-diphosphate (R01049, EC 2.7.6.1). Catalysed by ribose-phosphate pyrophosphokinase: 113048819, 113091385, 113113416, 113113557.
  (Glc)3 (GlcNAc)2 (Man)9 (PP-Dol)1 + Protein asparagine <=> Dolichyl diphosphate + (Glc)3 (GlcNAc)2 (Man)9 (Asn)1. Protein asparagine + G00008 <=> Dolichyl diphosphate + G00009 (R05976, EC 2.4.99.18). Catalysed by dolichyl-diphosphooligosaccharide---protein glycosyltransferase: 113054518, 113059207, 113062611, stt3a (113110027), stt3b (113115945); dolichyl-diphosphooligosaccharide---protein glycosyltransferase subunit 2 (ribophorin II): 113054979; dolichyl-diphosphooligosaccharide---protein glycosyltransferase subunit DAD1/OST2: 113079324.
  ADP + Orthophosphate <=> ATP + H2O. ATP + H2O <=> ADP + Orthophosphate (R00086, EC 3.6.1.15, 3.6.1.5). Catalysed by apyrase: 113050429, 113060097, entpd1 (113076924), entpd8 (113095378), 113111587, entpd3 (113116178); nucleoside-triphosphatase: ntpcr (113056574).
  Malonyl-[acyl-carrier protein] + Hexadecanoyl-[acp] <=> 3-Oxostearoyl-[acp]. Hexadecanoyl-[acp] + Malonyl-[acyl-carrier protein] <=> 3-Oxostearoyl-[acp] + Acyl-carrier protein + CO2 (R07762, EC 2.3.1.179, 2.3.1.199). Catalysed by 3-oxoacyl-[acyl-carrier-protein] synthase II: 113062578, 113119613, 113119827; elongation of very long chain fatty acids protein 6: elovl6l (113057295), 113057776, 113079024, 113099548, zgc:92749 (113111444), 113113882.
  Octanoyl-[acp] <=> Octanoic acid. Octanoyl-[acp] + H2O <=> Acyl-carrier protein + Octanoic acid (R08157, EC 3.1.2.21). Catalysed by medium-chain acyl-[acyl-carrier-protein] hydrolase: olah.
  Decanoyl-[acp] <=> Decanoic acid. Decanoyl-[acp] + H2O <=> Acyl-carrier protein + Decanoic acid (R08158, EC 3.1.2.21). Catalysed by medium-chain acyl-[acyl-carrier-protein] hydrolase: olah.
  Tetradecanoyl-[acp] <=> Tetradecanoic acid. Tetradecanoyl-[acp] + H2O <=> Acyl-carrier protein + Tetradecanoic acid (R08159, EC 3.1.2.14). Catalysed by fatty acid synthase, animal type: 113055967, 113064170, 113111640.
  Hexadecanoyl-[acp] <=> Hexadecanoic acid. Hexadecanoyl-[acp] + H2O <=> Acyl-carrier protein + Hexadecanoic acid (R01706, EC 2.3.1.85). Catalysed by fatty acid synthase, animal type: 113055967, 113064170, 113111640.
  Hexadecanoic acid <=> Palmitoyl-CoA. Palmitoyl-CoA + H2O <=> CoA + Hexadecanoic acid (R01274, EC 3.1.2.2, 3.1.2.22). Catalysed by acyl-coenzyme A thioesterase 1/2/4: 113062807, 113063080, 113070437; palmitoyl-protein thioesterase: ppt2b (113061057), 113062121, ppt2a.2 (113114978), ppt1 (113119295); acyl-coenzyme A thioesterase 7: 113039651, acot7 (113107844).
  Palmitoyl-CoA + Retinol <=> CoA + Retinyl palmitate (R02367, EC 2.3.1.76). Catalysed by diacylglycerol O-acyltransferase 1: 113062576, 113062620, 113079406, 113090343, dgat1b, 113119828.
  Links Retinyl palmitate and Hexadecanoic acid + Retinol. Retinyl palmitate + H2O <=> Retinol + Hexadecanoic acid (R02368, EC 3.1.1.-). Catalysed by patatin-like phospholipase domain-containing protein 4: pnpla4 (113106470).
  Retinol <=> Retinal. Retinol + NAD+ <=> Retinal + NADH + H+ (R02124, EC 1.1.1.1, 1.1.1.105). Catalysed by S-(hydroxymethyl)glutathione dehydrogenase / alcohol dehydrogenase: 113057075, adh8b (113057076), 113072161, 113091091, adh5l (113092923), 113092929, 113112835, 113114039, 113120144, 113120552; all-trans-retinol dehydrogenase (NAD+): sdr16c5b (113074269), sdr16c5a (113114822), si:dkey-221h15.4 (113120431); dehydrogenase/reductase SDR family member 7C: dhrs7ca (113053019), dhrs7cb (113112022).
  Retinal <=> beta-Carotene. beta-Carotene + Oxygen <=> 2 Retinal (R00032, EC 1.13.11.63). Catalysed by beta-carotene 15,15'-dioxygenase: 113051774, bco1 (113106487), bco1l (113106488).
  Retinal <=> Retinoate. Retinal + NAD+ + H2O <=> Retinoate + NADH + H+ (R02123, EC 1.2.1.36). Catalysed by retinal dehydrogenase: 113051522, 113051918, aldh1a3 (113105750), 113105933.
  Retinoate <=> all-trans-4-Hydroxyretinoic acid. Retinoate + [Reduced NADPH---hemoprotein reductase] + Oxygen <=> all-trans-4-Hydroxyretinoic acid + [Oxidized NADPH---hemoprotein reductase] + H2O (R08392, EC 1.14.14.1). Catalysed by cytochrome P450 family 3 subfamily A: cyp3a65 (113038900), 113083757, 113091962, 113100638, 113100639.
  Retinal <=> Retinoate. Retinal + Oxygen + H2O <=> Retinoate + Hydrogen peroxide (R02125, EC 1.2.3.1). Catalysed by aldehyde oxidase: aox5 (113040179), aox6 (113064802).
  Links Retinol and Retinyl ester. Acyl-CoA + Retinol <=> CoA + Retinyl ester (R02366, EC 2.3.1.76). Catalysed by diacylglycerol O-acyltransferase 1: 113062576, 113062620, 113079406, 113090343, dgat1b, 113119828.
  Links Retinyl ester and 11-cis-Retinol. Retinyl ester + H2O <=> 11-cis-Retinol + Fatty acid (R08388, EC 3.1.1.64). Catalysed by retinoid isomerohydrolase / lutein isomerase: rpe65a (113046454), 113069845, 113107075.
  11-cis-Retinol <=> 11-cis-Retinyl palmitate. Palmitoyl-CoA + 11-cis-Retinol <=> CoA + 11-cis-Retinyl palmitate (R08381, EC 2.3.1.76). Catalysed by diacylglycerol O-acyltransferase 1: 113062576, 113062620, 113079406, 113090343, dgat1b, 113119828.
  11-cis-Retinol <=> 11-cis-Retinyl palmitate. Palmitoylphosphatidylcholine + 11-cis-Retinol <=> 11-cis-Retinyl palmitate + 2-Acyl-sn-glycero-3-phosphocholine (R08389, EC 2.3.1.135). Catalysed by phosphatidylcholine-retinol O-acyltransferase: lratb.2 (113044499), lratb.1 (113044500), lrata (113044789), 113100968, 113107983, 113109892.
  Retinol <=> Retinal. Retinol + NADP+ <=> Retinal + NADPH + H+ (R08379, EC 1.1.1.300, 1.1.1.-). Catalysed by short-chain dehydrogenase/reductase 3: 113068382, 113068878, 113095954, 113111094; retinol dehydrogenase 8: 113077146, 113088208; retinol dehydrogenase 12: 113042262, 113042263, 113042533, 113045529, 113045734, 113052287, 113056711, 113066026, 113070433, 113077762, si:ch211-107o10.3 (113105926), 113112587, crdhl (113115971), crdh (113119334).
  Links Retinol and Retinyl ester. Phosphatidylcholine + Retinol <=> 2-Acyl-sn-glycero-3-phosphocholine + Retinyl ester (R08387, EC 2.3.1.135). Catalysed by phosphatidylcholine-retinol O-acyltransferase: lratb.2, lratb.1, lrata, 113100968, 113107983, 113109892.
